# Pyruvate metabolism - Bordetella pertussis B1917
KEGG pathway bpet00620
Organism: Bordetella pertussis B1917 (Prokaryotes > Bacteria > Betaproteobacteria > Bordetella)
Genes are placed on KEGG's reference pathway by orthology. The organism may not use every step.
Class: Metabolism > Carbohydrate metabolism

Pyruvate oxidation, pyruvate => acetyl-CoA (module M00307, complete in this genome)
Step 1: Pyruvate + Thiamin diphosphate => 2-(alpha-Hydroxyethyl)thiamine diphosphate. Pyruvate + Thiamin diphosphate <=> 2-(alpha-Hydroxyethyl)thiamine diphosphate + CO2 (R00014, EC 1.2.4.1). Catalysed by pyruvate dehydrogenase E1 component: aceE (B1917_2726), aceE (B1917_2854).
Step 2: 2-(alpha-Hydroxyethyl)thiamine diphosphate + Enzyme N6-(lipoyl)lysine <=> [Dihydrolipoyllysine-residue acetyltransferase] S-acetyldihydrolipoyllysine + Thiamin diphosphate (R03270, EC 1.2.4.1). Catalysed by pyruvate dehydrogenase E1 component: aceE.
Step 3: [Dihydrolipoyllysine-residue acetyltransferase] S-acetyldihydrolipoyllysine <=> Acetyl-CoA + Enzyme N6-(dihydrolipoyl)lysine. Acetyl-CoA + Enzyme N6-(dihydrolipoyl)lysine <=> CoA + [Dihydrolipoyllysine-residue acetyltransferase] S-acetyldihydrolipoyllysine (R02569, EC 2.3.1.12). Catalysed by pyruvate dehydrogenase E2 component (dihydrolipoyllysine-residue acetyltransferase): aceF (B1917_2853).
Alternative to steps 1-3: Pyruvate => Acetyl-CoA. Pyruvate + CoA + NAD+ <=> Acetyl-CoA + CO2 + NADH + H+ (R00209, EC 1.2.1.104). Catalysed by pyruvate dehydrogenase E1 component: aceE; dihydrolipoyl dehydrogenase: odhL (B1917_2721), lpdA (B1917_2852), lpdA (B1917_3438), B1917_2106; pyruvate dehydrogenase E2 component (dihydrolipoyllysine-residue acetyltransferase): aceF.
Step 4: Enzyme N6-(dihydrolipoyl)lysine <=> Enzyme N6-(lipoyl)lysine. Enzyme N6-(dihydrolipoyl)lysine + NAD+ <=> Enzyme N6-(lipoyl)lysine + NADH + H+ (R07618, EC 1.8.1.4). Catalysed by dihydrolipoyl dehydrogenase: odhL, lpdA, B1917_2106.

Phosphate acetyltransferase-acetate kinase pathway, acetyl-CoA => acetate (module M00579, complete in this genome)
Step 1: Acetyl-CoA <=> Acetyl phosphate. Acetyl-CoA + Orthophosphate <=> CoA + Acetyl phosphate (R00230, EC 2.3.1.8). Catalysed by phosphate acetyltransferase: B1917_2843.
Step 2: Acetyl phosphate <=> Acetate. ATP + Acetate <=> ADP + Acetyl phosphate (R00315, EC 2.7.2.1). Catalysed by acetate kinase: ackA (B1917_2844).

CAM (Crassulacean acid metabolism), dark (module M00168, complete in this genome)
Step 1: Phosphoenolpyruvate + CO2 => Oxaloacetate. Orthophosphate + Oxaloacetate <=> H2O + Phosphoenolpyruvate + CO2 (R00345, EC 4.1.1.31). Catalysed by phosphoenolpyruvate carboxylase: ppc (B1917_0219).
Step 2: Oxaloacetate <=> (S)-Malate. (S)-Malate + NAD+ <=> Oxaloacetate + NADH + H+ (R00342, EC 1.1.1.37). Catalysed by malate dehydrogenase: mdH (B1917_2277).

Further reactions
(S)-Malate <=> Pyruvate + CO2. (S)-Malate + NADP+ <=> Pyruvate + CO2 + NADPH + H+ (R00216, EC 1.1.1.40). Catalysed by malate dehydrogenase (oxaloacetate-decarboxylating)(NADP+): maeB (B1917_2727), maeB (B1917_3237), maeB (B1917_2783).
Pyruvate <=> Phosphoenolpyruvate. ATP + Pyruvate + H2O <=> AMP + Phosphoenolpyruvate + Orthophosphate (R00199, EC 2.7.9.2). Catalysed by pyruvate, water dikinase: ppsA (B1917_2422).
Phosphoenolpyruvate => Pyruvate. ATP + Pyruvate <=> ADP + Phosphoenolpyruvate (R00200, EC 2.7.1.40). Catalysed by pyruvate kinase: pykA (B1917_3115).
Acetate <=> Acetyl-CoA. ATP + Acetate + CoA <=> ADP + Acetyl-CoA + Orthophosphate (R00229, EC 6.2.1.13). Catalysed by acetate---CoA ligase (ADP-forming): B1917_0456, B1917_1726.
Acetate <=> Acetyl adenylate. ATP + Acetate <=> Diphosphate + Acetyl adenylate (R00316, EC 6.2.1.1). Catalysed by acetyl-CoA synthetase: B1917_2288, B1917_0961, B1917_2320.
Acetyl adenylate <=> Acetyl-CoA. Acetyl adenylate + CoA <=> AMP + Acetyl-CoA (R00236, EC 6.2.1.1). Catalysed by acetyl-CoA synthetase: B1917_2288, B1917_0961, B1917_2320.
Acetyl-CoA => Acetoacetyl-CoA. 2 Acetyl-CoA <=> CoA + Acetoacetyl-CoA (R00238, EC 2.3.1.16, 2.3.1.9). Catalysed by acetyl-CoA C-acetyltransferase: B1917_1299, B1917_0452, B1917_3580, B1917_1838, B1917_1877, B1917_3397, B1917_0334.
Acetyl-CoA => (S)-Malate. (S)-Malate + CoA <=> Acetyl-CoA + H2O + Glyoxylate (R00472, EC 2.3.3.9). Catalysed by malate synthase: glcB (B1917_3691).
Acetate <=> Acetyl-CoA. Succinyl-CoA + Acetate <=> Acetyl-CoA + Succinate (R10343, EC 2.8.3.18). Catalysed by succinyl-CoA:acetate CoA-transferase: B1917_1806.
Acetyl-CoA => Malonyl-CoA. ATP + Acetyl-CoA + HCO3- <=> ADP + Orthophosphate + Malonyl-CoA (R00742, EC 6.4.1.2). Catalysed by acetyl-CoA carboxylase, biotin carboxylase subunit: fabG (B1917_0838), accC (B1917_2935); acetyl-CoA carboxylase carboxyl transferase subunit alpha: accA (B1917_1701); acetyl-CoA carboxylase carboxyl transferase subunit beta: accD (B1917_3371); acetyl-CoA carboxylase biotin carboxyl carrier protein: fabE (B1917_0837), B1917_2941.
Acetyl-CoA => alpha-Isopropylmalate. alpha-Isopropylmalate + CoA <=> Acetyl-CoA + 3-Methyl-2-oxobutanoic acid + H2O (R01213, EC 2.3.3.13). Catalysed by 2-isopropylmalate synthase: leuA (B1917_0136), leuA (B1917_0291).
Pyruvate <=> (R)-Lactate. (R)-Lactate + Quinone <=> Pyruvate + Hydroquinone (R11591, EC 1.1.5.12). Catalysed by D-lactate dehydrogenase (quinone): dld (B1917_0435).
(R)-Lactate => Pyruvate. (R)-Lactate + 2 Ferricytochrome c <=> Pyruvate + 2 Ferrocytochrome c + 2 H+ (R00197, EC 1.1.2.4). Catalysed by D-lactate dehydrogenase (cytochrome): B1917_0927.
(R)-Lactate <=> Pyruvate. (R)-Lactate + NAD+ <=> Pyruvate + NADH + H+ (R00704, EC 1.1.1.28). Catalysed by D-lactate dehydrogenase (quinone): dld.
Phosphoenolpyruvate => Pyruvate. Nucleoside triphosphate + Pyruvate <=> NDP + Phosphoenolpyruvate (R02320, EC 2.7.1.40). Catalysed by pyruvate kinase: pykA.
Oxaloacetate => Pyruvate. Oxaloacetate + 2 Sodium cation <=> Pyruvate + CO2 + 2 Sodium cation (R12212, EC 7.2.4.2). Catalysed by oxaloacetate decarboxylase (Na+ extruding) subunit alpha: B1917_2940.
(S)-Malate <=> Fumarate. (S)-Malate <=> Fumarate + H2O (R01082, EC 4.2.1.2). Catalysed by fumarate hydratase, class II: fumC (B1917_0252).
(S)-Lactate => Pyruvate. (S)-Lactate + 2 Ferricytochrome c <=> Pyruvate + 2 Ferrocytochrome c + 2 H+ (R00196, EC 1.1.2.3). Catalysed by L-lactate dehydrogenase (cytochrome): lldD (B1917_3570), lldD (B1917_2559).
(S)-Lactate <=> Pyruvate. (S)-Lactate + NAD+ <=> Pyruvate + NADH + H+ (R00703, EC 1.1.1.27). Catalysed by L-lactate dehydrogenase: ldh (B1917_0381).
Acetaldehyde <=> Acetate. Acetaldehyde + NAD+ + H2O <=> Acetate + NADH + H+ (R00710, EC 1.2.1.3). Catalysed by aldehyde dehydrogenase (NAD+): B1917_3598.
Acetaldehyde <=> Acetate. Acetaldehyde + NADP+ + H2O <=> Acetate + NADPH + H+ (R00711, EC 1.2.1.-). Catalysed by aldehyde dehydrogenase: acoD (B1917_1937).
Ethanol <=> Acetaldehyde. Ethanol + NAD+ <=> Acetaldehyde + NADH + H+ (R00754, EC 1.1.1.1). Catalysed by alcohol dehydrogenase: B1917_1252; S-(hydroxymethyl)glutathione dehydrogenase / alcohol dehydrogenase: adhI (B1917_3763).
(R)-S-Lactoylglutathione => (R)-Lactate. (R)-S-Lactoylglutathione + H2O <=> Glutathione + (R)-Lactate (R01736, EC 3.1.2.6). Catalysed by hydroxyacylglutathione hydrolase: gloB (B1917_0610).
(R)-Lactaldehyde <=> Methylglyoxal. (R)-Lactaldehyde + NAD+ <=> Methylglyoxal + NADH + H+ (R02527, EC 1.1.1.79). Catalysed by glyoxylate/hydroxypyruvate reductase: B1917_2212, B1917_0287.
(R)-S-Lactoylglutathione <=> Methylglyoxal. (R)-S-Lactoylglutathione <=> Glutathione + Methylglyoxal (R02530, EC 4.4.1.5). Catalysed by lactoylglutathione lyase: gloA (B1917_0041).

Modules complete in this genome
Phosphate acetyltransferase-acetate kinase pathway, acetyl-CoA => acetate (M00579)
CAM (Crassulacean acid metabolism), dark (M00168)
Pyruvate oxidation, pyruvate => acetyl-CoA (M00307)
